One subsystem of AGORA2 Staphylococcus aureus M1068, a genome-scale metabolic model of Staphylococcus aureus M1068, version 2.01: 5 reactions and 5 genes.

reaction | equation | compartment | EC | gene rule | PMID
acetolactate decarboxylase | (S)-2-Acetolactate + proton → (R)-Acetoin + Carbon dioxide | cytosol | 4.1.1.5 | WW1_RS14785 or WW1_RS16715 | -
acetoin dehydrogenase complex | (R)-Acetoin + Coenzyme A + Nicotinamide adenine dinucleotide ⇌ Acetaldehyde + Acetyl-CoA + proton + Nicotinamide adenine dinucleotide - reduced | cytosol | 2.3.1.190 | - | -
R R butanediol dehydrogenase | R R 2 3 Butanediol + Nicotinamide adenine dinucleotide ⇌ (R)-Acetoin + proton + Nicotinamide adenine dinucleotide - reduced | cytosol | 1.1.1.4 | WW1_RS04405 | -
acyl-CoA dehydrogenase (butanoyl-CoA) | crotonoyl-CoA(4-) + proton + Nicotinamide adenine dinucleotide - reduced ⇌ Butanoyl-CoA + Nicotinamide adenine dinucleotide | cytosol | 1.3.8.1 | WW1_RS04645 or WW1_RS15155 | -
acyl-CoA dehydrogenase (hexanoyl-CoA) | proton + trans-Hex-2-enoyl-CoA + Nicotinamide adenine dinucleotide - reduced ⇌ Hexanoyl-CoA (n-C6:0CoA) + Nicotinamide adenine dinucleotide | cytosol | 1.3.8.1 | WW1_RS04645 or WW1_RS15155 | -

Genes: WW1_RS14785, WW1_RS16715, WW1_RS04645, WW1_RS15155, WW1_RS04405

Subsystem: Butanoate metabolism